Genome-scale model of Yarrowia lipolytica W29 (yhong075-sketch/iyali26_gem): Phenylalanine metabolism
Organism: Yarrowia lipolytica
5 reactions and 10 genes.

reaction | equation | compartment | EC | gene rule | PMID
R2087: 2-phenylacetamide amidohydrolase | H2O + 2 => ammonium + Phenylacetic_acid | cytoplasm | 3.5.1.4 | YALI1_E41276g or YALI1_F21875g | -
R2123: Phenethylamine:oxygen oxidoreductase (deaminating) | H2O + oxygen + Phenethylamine <=> ammonium + hydrogen peroxide + phenylacetaldehyde | cytoplasm | 1.4.3.- | YALI1_C25512g or YALI1_C31510g | -
R2192: Phenylacetaldehyde:NAD+ oxidoreductase | H2O + NAD + phenylacetaldehyde => 2 H+_p+1 + NADH + Phenylacetic acid | cytoplasm | 1.2.1.19, 1.2.1.3, 1.2.1.5, 1.2.1.39 | YALI1_D10197g or YALI1_F06858g | -
R627: phenylpyruvate decarboxylase | H+_p+1 + keto-phenylpyruvate => CO2 + phenylacetaldehyde | cytoplasm | 4.1.1.43, 2.2.1.6 | YALI1_D12832g or YALI1_C00293g or YALI1_D08884g | -
R2191: NO NAME | H+_p+1 + oxygen + NADH + Phenylacetic acid => H2O + NAD + 2-Hydroxyphenylacetate | cytoplasm | - | YALI1_F05415g | -

Genes: YALI1_D12832g, YALI1_C00293g, YALI1_D08884g, YALI1_E41276g, YALI1_F21875g, YALI1_C25512g, YALI1_C31510g, YALI1_F05415g, YALI1_D10197g, YALI1_F06858g